One subsystem of Staphylococcus_aureus_subsp._aureus_NCTC_8325_SEED_model (yw595/SEED), a genome-scale metabolic model of Staphylococcus aureus subsp. aureus NCTC 8325: 3 reactions and 5 genes.

1. L-Alanine:NAD+ oxidoreductase (deaminating), EC 1.4.1.1
   H2O + NAD + L-Alanine ⇌ NADH + NH3 + Pyruvate + H+  (cytosol)
   Genes: (peg.1365) or (peg.1652)

2. D-Alanine:2-oxoglutarate aminotransferase, EC 2.6.1.21
   2-Oxoglutarate + D-Alanine ⇌ Pyruvate + D-Glutamate  (cytosol)
   Genes: peg.1762

3. L-serine ammonia-lyase, EC 4.3.1.15
   L-Serine → NH3 + Pyruvate  (cytosol)
   Genes: peg.2689 and peg.2690

Subsystem: Pyruvate Alanine Serine Interconversions